FOLATE-SYN-GS1 in Bacteroides caecimuris
Subsystem of I48 (AGStecher/OMM12-Resource), a genome-scale metabolic model of Bacteroides caecimuris. It holds 21 reactions and 6 genes.

1. GTP 7,8-8,9-dihydrolase (rxn00299_c0), EC 3.5.4.16
   H2O + GTP => 2 H+ + Formate + 7,8-Dihydroneopterin 3'-triphosphate  (cytosol)
   Genes: QQR18732_1

2. formamidopyrimidine nucleoside triphosphate amidohydrolase (rxn03419_c0), EC 3.5.4.16
   H2O + Formamidopyrimidine nucleoside triphosphate <=> H+ + Formate + 2,5-Diaminopyrimidine nucleoside triphosphate  (cytosol)
   Genes: QQR18732_1

3. 2,5-Diaminopyrimidine nucleoside triphosphate mutase (rxn03421_c0), EC 3.5.4.16
   2,5-Diaminopyrimidine nucleoside triphosphate <=> 2,5-Diamino-6-(5'-triphosphoryl-3',4'-trihydroxy-2'-oxopentyl)- amino-4-oxopyrimidine  (cytosol)
   Genes: QQR18732_1

4. 2-Amino-4-hydroxy-6-(erythro-1,2,3-trihydroxypropyl) dihydropteridine triphosphate hydrolase (rxn03174_c0), EC 3.5.4.16
   2,5-Diamino-6-(5'-triphosphoryl-3',4'-trihydroxy-2'-oxopentyl)- amino-4-oxopyrimidine => H2O + 7,8-Dihydroneopterin 3'-triphosphate  (cytosol)
   Genes: QQR18732_1

5. 2-Amino-4-hydroxy-6-(erythro-1,2,3-trihydroxypropyl) dihydropteridine triphosphate phosphohydrolase (alkaline optimum) (rxn03167_c0), EC 3.1.3.2, 3.1.3.1
   3 H2O + 7,8-Dihydroneopterin 3'-triphosphate => 2 H+ + 3 Phosphate + Dihydroneopterin  (cytosol)
   Genes: QQR16403_1 or QQR16623_1 or QQR18460_1

6. 2-amino-4-hydroxy-6-(D-erythro-1,2,3-trihydroxypropyl)-7,8-dihydropteridine glycolaldehyde-lyase (rxn02504_c0), EC 4.1.2.25
   Dihydroneopterin => Glycolaldehyde + 6-hydroxymethyl dihydropterin  (cytosol)

7. 2-amino-4-hydroxy-6-hydroxymethyl-7,8-dihydropteridine:4-aminobenzoate 2-amino-4-hydroxydihydropteridine-6-methenyltransferase (rxn02200_c0), EC 2.5.1.15
   ABEE + 6-hydroxymethyl dihydropterin => H2O + Dihydropteroate  (cytosol)
   Genes: QQR18940_1

8. 7,8-dihydropteroate:L-glutamate ligase (ADP-forming) (rxn01603_c0), EC 6.3.2.12
   ATP + L-Glutamate + Dihydropteroate => H+ + ADP + Phosphate + Dihydrofolate  (cytosol)

9. 5,6,7,8-Tetrahydrofolate:NAD+ oxidoreductase (rxn00684_c0), EC 1.5.1.3, 1.5.1.4
   NAD + Tetrahydrofolate <=> H+ + NADH + Dihydrofolate  (cytosol)
   Genes: QQR16664_1

10. 5,6,7,8-Tetrahydrofolate:NADP+ oxidoreductase (rxn00686_c0), EC 1.5.1.3, 1.5.1.4
   NADP + Tetrahydrofolate <=> H+ + NADPH + Dihydrofolate  (cytosol)
   Genes: QQR16664_1

11. Dihydrofolate:NAD+ oxidoreductase (rxn01601_c0), EC 1.5.1.3, 1.5.1.4
   NAD + Dihydrofolate <=> H+ + NADH + Folate  (cytosol)
   Genes: QQR16664_1

12. Dihydrofolate:NADP+ oxidoreductase (rxn01602_c0), EC 1.5.1.3, 1.5.1.4
   H+ + NADPH + Folate => NADP + Dihydrofolate  (cytosol)
   Genes: QQR16664_1

13. 5,6,7,8-tetrahydrofolate:NADP+ oxidoreductase (rxn12649_c0), EC 1.5.1.3, 1.5.1.4
   2 H+ + 2 NADPH + Folate => 2 NADP + Tetrahydrofolate  (cytosol)
   Genes: QQR16664_1

14. 5,6,7,8-Tetrahydrofolate:NAD+ oxidoreductase (rxn14120_c0), EC 1.5.1.3, 1.5.1.4
   2 H+ + 2 NADH + Folate => 2 NAD + Tetrahydrofolate  (cytosol)
   Genes: QQR16664_1

15. GTP 8,9-hydrolase (rxn00302_c0), EC 3.5.4.16
   H2O + GTP => H+ + Formamidopyrimidine nucleoside triphosphate  (cytosol)
   Genes: QQR18732_1

16. Glycerone phosphate phosphohydrolase (alkaline optimum) (rxn00743_c0), EC 3.1.3.2
   H2O + Glycerone-phosphate => Phosphate + Glycerone  (cytosol)
   Genes: QQR16403_1 or QQR16623_1 or QQR18460_1

17. 10-Formyltetrahydrofolate:L-glutamate ligase (ADP-forming) (rxn01210_c0), EC 6.3.2.12
   ATP + L-Glutamate + 10-Formyltetrahydrofolate => H+ + ADP + Phosphate + 10-Formyl-THF-L-glutamate  (cytosol)

18. thiamin monophosphate phosphohydrolase (rxn01539_c0), EC 3.1.3.2
   H2O + Thiamine phosphate => Phosphate + Thiamin  (cytosol)
   Genes: QQR16403_1 or QQR16623_1 or QQR18460_1

19. 4-Nitrophenyl phosphate phosphohydrolase (rxn02166_c0), EC 3.1.3.2
   H2O + 4-Nitrophenyl phosphate => Phosphate + PNP  (cytosol)
   Genes: QQR16403_1 or QQR16623_1 or QQR18460_1

20. 2-amino-4-hydroxy-6-hydroxymethyl-7,8-dihydropteridine-diphosphate:4-aminobenzoate 2-amino-4-hydroxydihydropteridine-6-methenyltransferase (rxn02201_c0), EC 2.5.1.15
   ABEE + 2-Amino-4-hydroxy-6-hydroxymethyl-7-8-dihydropteridinediphosphate => H+ + PPi + Dihydropteroate  (cytosol)
   Genes: QQR18940_1

21. alkaline phosphatase (rxn25123_c0), EC 3.1.3.2, 3.1.3.1
   H2O + ethylphosphate => Phosphate + Ethanol  (cytosol)
   Genes: QQR16403_1 or QQR16623_1 or QQR18460_1